AGORA2 Pseudomonas aeruginosa E2: Thiamine metabolism
Organism: Pseudomonas aeruginosa E2
13 reactions and 19 genes.
Reactions are grouped by the subsystem they have in other AGORA2 strains.

1. 4-amino-5-hydroxymethyl-2-methylpyrimidine synthetase (AHMMPS)
   5-amino-1-(5-phospho-D-ribosyl)imidazole + H2O -> 4-Amino-5-hydroxymethyl-2-methylpyrimidine + glycolaldehyde + 0.5 O2 + phosphate  (cytoplasm)
   Genes: P998_RS26470

2. hydroxymethylpyrimidine kinase (ATP) (HMPK1), EC 2.7.1.49
   4-Amino-5-hydroxymethyl-2-methylpyrimidine + ATP -> 4-Amino-2-methyl-5-phosphomethylpyrimidine + ADP + H+  (cytoplasm)
   Genes: P998_RS08115

3. phosphomethylpyrimidine kinase (PMPK), EC 2.7.4.7
   4-Amino-2-methyl-5-phosphomethylpyrimidine + ATP -> 2-Methyl-4-amino-5-hydroxymethylpyrimidine diphosphate + ADP  (cytoplasm)
   Genes: 1163395.3.937_18.peg

4. thiamine-phosphate diphosphorylase (TMPPP), EC 2.5.1.3
   2-Methyl-4-amino-5-hydroxymethylpyrimidine diphosphate + 4-Methyl-5-(2-phosphoethyl)-thiazole + H+ -> Diphosphate + Thiamin monophosphate  (cytoplasm)
   Genes: P998_RS08110

5. thiamine-phosphate kinase (TMPK), EC 2.7.4.16
   ATP + Thiamin monophosphate -> ADP + Thiamine diphosphate  (cytoplasm)
   Genes: P998_RS07745 or WP_003113052.1

6. Thiamine-phosphate diphosphorylase (TMPPP_1)
   2-Methyl-4-amino-5-hydroxymethylpyrimidine diphosphate + 4-Methyl-5-[2-(phosphonooxy)ethyl]-1,3-thiazole-2-carboxylate + 2 H+ <-> CO2 + Diphosphate + Thiamin monophosphate  (cytoplasm)
   Genes: 1163395.3.936_5.peg

7. 4-amino-2-methyl-5-phosphomethylpyrimidine synthetase (AMPMS2)
   5-amino-1-(5-phospho-D-ribosyl)imidazole + H2O + NAD+ -> 4-Amino-2-methyl-5-phosphomethylpyrimidine + 2 Formate + 3 H+ + NADH  (cytoplasm)

8. 4-amino-2-methyl-5-phosphomethylpyrimidine synthetase (AMPMS3)
   5-amino-1-(5-phospho-D-ribosyl)imidazole + S-Adenosyl-L-methionine -> 4-Amino-2-methyl-5-phosphomethylpyrimidine + carbon monoxide + 5-Deoxyadenosine + Formate + 2 H+ + L-methionine  (cytoplasm)
   Genes: 1163395.3.5176_16.peg

9. Glycine oxidase (GLYO), EC 1.4.3.19
   Glycine + O2 -> Hydrogen peroxide + Iminoglycine  (cytoplasm)
   Genes: 1163395.3.4722.peg

10. Thiazole synthase (DXYTST)
   1-deoxy-D-xylulose 5-phosphate + Iminoglycine + Thiocarboxy-[ThiS protein] <-> 2-[(2R,5Z)-2-Carboxy-4-methylthiazol-5(2H)-ylidene]ethyl phosphate + 2 H2O + H+ + [ThiS protein]  (cytoplasm)
   Genes: 1163395.3.370.peg

11. Glycine oxidase (GLYO1), EC 1.4.3.19, 1.4.3.3
   Glycine + H2O + O2 -> glyoxylate + Hydrogen peroxide + Ammonium  (cytoplasm)
   Genes: P998_RS33175 or WP_003145981.1

12. tRNA uracil 4-sulfurtransferase (THII)
   Adenylyl-[ThiS protein] + S-sulfanylcysteine-[IscS protein] + NADPH <-> AMP + HS-[IscS protein] + NADP+ + Thiocarboxy-[ThiS protein]  (cytoplasm)
   Genes: 1163395.3.5327_15.peg

13. thiazole phosphate synthesis (THZPSN)
   ATP + L-cysteine + 1-deoxy-D-xylulose 5-phosphate + L-tyrosine -> 4-Hydroxy-benzyl alcohol + 4-Methyl-5-(2-phosphoethyl)-thiazole + L-alanine + AMP + CO2 + H2O + H+ + Diphosphate  (cytoplasm)
   Genes: P998_RS29880 and P998_RS29885 and unknown genes and (P998_RS13165 or P998_RS24320 or P998_RS18030 or WP_003098634.1) and unknown gene

Genes: P998_RS26470, 1163395.3.5176_16.peg, 1163395.3.370.peg, 1163395.3.4722.peg, P998_RS33175, WP_003145981.1, P998_RS08115, 1163395.3.937_18.peg, 1163395.3.5327_15.peg, P998_RS29880, P998_RS29885, P998_RS13165, P998_RS24320, P998_RS18030, WP_003098634.1, P998_RS07745, WP_003113052.1, P998_RS08110, 1163395.3.936_5.peg